One subsystem of AGORA2 Enterococcus faecalis B1933, a genome-scale metabolic model of Enterococcus faecalis B1933, version 2.01: 5 reactions and 5 genes.

1. Hydroxymethylglutaryl CoA synthase, EC 2.3.3.10
   Coenzyme A + proton + Hydroxymethylglutaryl-CoA <-> Acetoacetyl-CoA + Acetyl-CoA + Water  (cytosol)
   Genes: SO9_RS11195

2. Mevalonate Kinase (ATP) Cytosol
   ATP + (R)-mevalonate -> (R)-5-phosphonatomevalonate(3-) + ADP + proton  (cytosol)
   Genes: SO9_RS08855

3. Phosphomevalonate Kinase, Cytosol
   (R)-5-phosphonatomevalonate(3-) + ATP -> (R)-5-Diphosphomevalonate + ADP  (cytosol)
   Genes: SO9_RS08845

4. Diphosphomevalonate Decarboxylase, Cytosol
   (R)-5-Diphosphomevalonate + ATP -> ADP + Carbon dioxide + Isopentenyl diphosphate + hydrogenphosphate  (cytosol)
   Genes: SO9_RS08850

5. Isopentenyl-Diphosphate D-Isomerase, EC 5.3.3.2
   Isopentenyl diphosphate <-> Dimethylallyl diphosphate  (cytosol)
   Genes: SO9_RS08840

Subsystem: Squalene and cholesterol synthesis